Pathway: Biosynthesis of secondary metabolites - Haemophilus seminalis (part 2 of 2)
KEGG pathway hsem01110
Organism: Haemophilus seminalis (Prokaryotes > Bacteria > other Gammaproteobacteria > Haemophilus)
The steps and any description are KEGG's general ones. This genome's genes are matched to them by orthology.

Further reactions:
  L-Methionine <=> S-Adenosyl-L-methionine. Orthophosphate + Diphosphate + S-Adenosyl-L-methionine <=> ATP + L-Methionine + H2O (R00177, EC 2.5.1.6). Catalysed by S-adenosylmethionine synthetase: metK (L3077_05250).
  (S)-Malate <=> Oxaloacetate. (S)-Malate + NAD+ <=> Oxaloacetate + NADH + H+ (R00342, EC 1.1.1.37). Catalysed by malate dehydrogenase: mdh (L3077_08050).
  dTDP-glucose <=> dTDP-4-oxo-6-deoxy-D-glucose. dTDP-glucose <=> dTDP-4-oxo-6-deoxy-D-glucose + H2O (R06513, EC 4.2.1.46). Catalysed by dTDP-glucose 4,6-dehydratase: rfbB (L3077_03455).
  L-Arogenate <=> L-Phenylalanine. L-Arogenate <=> L-Phenylalanine + H2O + CO2 (R00691, EC 4.2.1.51). Catalysed by chorismate mutase / prephenate dehydratase: L3077_08215.
  trans,trans-Farnesyl diphosphate <=> di-trans,poly-cis-Undecaprenyl diphosphate. trans,trans-Farnesyl diphosphate + 8 Isopentenyl diphosphate <=> di-trans,poly-cis-Undecaprenyl diphosphate + 8 Diphosphate (R06447, EC 2.5.1.31). Catalysed by undecaprenyl diphosphate synthase: uppS (L3077_03610).
  trans,trans-Farnesyl diphosphate <=> all-trans-Octaprenyl diphosphate. trans,trans-Farnesyl diphosphate + 5 Isopentenyl diphosphate <=> all-trans-Octaprenyl diphosphate + 5 Diphosphate (R09248, EC 2.5.1.90). Catalysed by octaprenyl-diphosphate synthase: ispB (L3077_03350).
  Acyl-carrier protein + Malonyl-CoA <=> Malonyl-[acyl-carrier protein]. Malonyl-CoA + Acyl-carrier protein <=> CoA + Malonyl-[acyl-carrier protein] (R01626, EC 2.3.1.39). Catalysed by [acyl-carrier-protein] S-malonyltransferase: fabD (L3077_08950).
  Acetyl-CoA <=> Malonyl-CoA. ATP + Acetyl-CoA + HCO3- <=> ADP + Orthophosphate + Malonyl-CoA (R00742, EC 6.4.1.2). Catalysed by acetyl-CoA carboxylase, biotin carboxylase subunit: accC (L3077_00415); acetyl-CoA carboxylase carboxyl transferase subunit alpha: accA (L3077_03915); acetyl-CoA carboxylase carboxyl transferase subunit beta: accD (L3077_05530); acetyl-CoA carboxylase biotin carboxyl carrier protein: accB (L3077_00410).
  Malonyl-CoA <=> Dodecanoyl-[acyl-carrier protein]. Malonyl-CoA + Acetyl-CoA <=> Dodecanoyl-[acyl-carrier protein] (R11671). Catalysed by 3-oxoacyl-[acyl-carrier protein] reductase: fabG (L3077_08945); enoyl-[acyl-carrier protein] reductase I: L3077_05410; [acyl-carrier-protein] S-malonyltransferase: fabD.
  L-Aspartate <=> Oxaloacetate. L-Aspartate + 2-Oxoglutarate <=> Oxaloacetate + L-Glutamate (R00355, EC 2.6.1.1). Catalysed by aspartate aminotransferase: L3077_06780.
  Oxaloacetate <=> Phosphoenolpyruvate. ATP + Oxaloacetate <=> ADP + Phosphoenolpyruvate + CO2 (R00341, EC 4.1.1.49). Catalysed by phosphoenolpyruvate carboxykinase (ATP): pckA (L3077_03515).
  Pyruvate <=> Phosphoenolpyruvate. ATP + Pyruvate <=> ADP + Phosphoenolpyruvate (R00200, EC 2.7.1.40). Catalysed by pyruvate kinase: pyk (L3077_07540).
  Pyruvate <=> Acetyl-CoA. Pyruvate + CoA + NAD+ <=> Acetyl-CoA + CO2 + NADH + H+ (R00209, EC 1.2.1.104). Catalysed by pyruvate dehydrogenase E1 component: aceE (L3077_07865); dihydrolipoyl dehydrogenase: lpdA; pyruvate dehydrogenase E2 component (dihydrolipoyllysine-residue acetyltransferase): aceF (L3077_07860).
  L-Tyrosine <=> 3-(4-Hydroxyphenyl)pyruvate. L-Tyrosine + 2-Oxoglutarate <=> 3-(4-Hydroxyphenyl)pyruvate + L-Glutamate (R00734, EC 2.6.1.1, 2.6.1.9). Catalysed by aspartate aminotransferase: L3077_06780; histidinol-phosphate aminotransferase: hisC.
  Dimethylallyl diphosphate <=> tRNA containing 6-isopentenyladenosine. Dimethylallyl diphosphate + tRNA adenine <=> Diphosphate + tRNA containing 6-isopentenyladenosine (R01122, EC 2.5.1.75). Catalysed by tRNA dimethylallyltransferase: miaA (L3077_08540).
  Dimethylallyl diphosphate <=> 1-Hydroxy-2-methyl-2-butenyl 4-diphosphate. Dimethylallyl diphosphate + 2 Oxidized ferredoxin + H2O <=> 1-Hydroxy-2-methyl-2-butenyl 4-diphosphate + 2 Reduced ferredoxin + 2 H+ (R08210, EC 1.17.7.4). Catalysed by 4-hydroxy-3-methylbut-2-en-1-yl diphosphate reductase: ispH.
  Menaquinone <=> Menaquinol. Menaquinone + H+ + NADH <=> Menaquinol + NAD+ (R02964, EC 1.6.5.2). Catalysed by NAD(P)H dehydrogenase (quinone): L3077_05725.
  Phylloquinol <=> Phylloquinone. Phylloquinone + NADH + H+ <=> Phylloquinol + NAD+ (R03816, EC 1.6.5.2). Catalysed by NAD(P)H dehydrogenase (quinone): L3077_05725.
  L-Valine <=> 3-Methyl-2-oxobutanoic acid. L-Valine + Pyruvate <=> 3-Methyl-2-oxobutanoic acid + L-Alanine (R01215, EC 2.6.1.66). Catalysed by alanine-synthesizing transaminase: L3077_04830.
  2-Oxoglutarate <=> Succinyl-CoA. 2-Oxoglutarate + CoA + NAD+ <=> Succinyl-CoA + CO2 + NADH + H+ (R08549, EC 1.2.1.105). Catalysed by 2-oxoglutarate dehydrogenase E1 component: sucA (L3077_07700); dihydrolipoyl dehydrogenase: lpdA; 2-oxoglutarate dehydrogenase E2 component (dihydrolipoamide succinyltransferase): odhB (L3077_07695).
  L-Glutamate <=> L-Glutamyl 5-phosphate. ATP + L-Glutamate <=> ADP + L-Glutamyl 5-phosphate (R00239, EC 2.7.2.11). Catalysed by glutamate 5-kinase: proB (L3077_03745).
  Uroporphyrinogen I <=> Coproporphyrinogen I. Uroporphyrinogen I <=> Coproporphyrinogen I + 4 CO2 (R04972, EC 4.1.1.37). Catalysed by uroporphyrinogen decarboxylase: hemE.
  3-Phospho-D-glycerate <=> 3-Phospho-D-glyceroyl phosphate. ATP + 3-Phospho-D-glycerate <=> ADP + 3-Phospho-D-glyceroyl phosphate (R01512, EC 2.7.2.3). Catalysed by phosphoglycerate kinase: pgk (L3077_02645).
  3-Phospho-D-glycerate <=> 3-Phosphonooxypyruvate. 3-Phospho-D-glycerate + NAD+ <=> 3-Phosphonooxypyruvate + NADH + H+ (R01513, EC 1.1.1.95). Catalysed by D-3-phosphoglycerate dehydrogenase / 2-oxoglutarate reductase: serA (L3077_00545).
  L-Serine <=> Pyruvate. L-Serine <=> Pyruvate + Ammonia (R00220, EC 4.3.1.17, 4.3.1.19). Catalysed by L-serine dehydratase: L3077_00105; threonine dehydratase: ilvA (L3077_02435).
  L-Serine <=> O-Phospho-L-serine. O-Phospho-L-serine + H2O <=> L-Serine + Orthophosphate (R00582, EC 3.1.3.3). Catalysed by phosphoserine phosphatase: serB (L3077_03500).
  O-Phospho-L-serine <=> 3-Phosphonooxypyruvate. O-Phospho-L-serine + 2-Oxoglutarate <=> 3-Phosphonooxypyruvate + L-Glutamate (R04173, EC 2.6.1.52). Catalysed by phosphoserine aminotransferase: serC (L3077_05165).
  L-Cystathionine <=> L-Homocysteine. L-Cystathionine + H2O <=> L-Homocysteine + Ammonia + Pyruvate (R01286, EC 4.4.1.13). Catalysed by cysteine-S-conjugate beta-lyase: metC (L3077_00220).
  L-Homocysteine <=> L-Methionine. 5-Methyltetrahydrofolate + L-Homocysteine <=> Tetrahydrofolate + L-Methionine (R00946, EC 2.1.1.13). Catalysed by 5-methyltetrahydrofolate--homocysteine methyltransferase: metH (L3077_00735).
  2-(2'-Methylthio)ethylmalic acid <=> 3-(2'-Methylthio)ethylmalic acid (R08620, EC 4.2.1.170). Catalysed by 3-isopropylmalate/(R)-2-methylmalate dehydratase large subunit: leuC.
  2-Oxo-5-methylthiopentanoic acid <=> Homomethionine. 2-Oxo-5-methylthiopentanoic acid + L-Amino acid <=> Homomethionine + 2-Oxo acid (R08622, EC 2.6.1.-). Catalysed by branched-chain amino acid aminotransferase: L3077_05100.
  L-Homocysteine <=> L-Methionine. 5-Methyltetrahydropteroyltri-L-glutamate + L-Homocysteine <=> Tetrahydropteroyltri-L-glutamate + L-Methionine (R04405, EC 2.1.1.14). Catalysed by 5-methyltetrahydropteroyltriglutamate--homocysteine methyltransferase: metE (L3077_06760), L3077_08430.
  2-Phospho-D-glycerate <=> Phosphoenolpyruvate. 2-Phospho-D-glycerate <=> Phosphoenolpyruvate + H2O (R00658, EC 4.2.1.11). Catalysed by enolase 1/2/3: eno (L3077_08685).
  2-Phospho-D-glycerate <=> 3-Phospho-D-glycerate (R01518, EC 5.4.2.11). Catalysed by 2,3-bisphosphoglycerate-dependent phosphoglycerate mutase: L3077_02230.
  Ammonia <=> Carbamoyl phosphate. ATP + Ammonia + HCO3- <=> ADP + Carbamoyl phosphate + H2O (R00150, EC 2.7.2.2). Catalysed by carbamate kinase: arcC (L3077_02125).
  L-Proline <=> (S)-1-Pyrroline-5-carboxylate. L-Proline + NAD+ <=> (S)-1-Pyrroline-5-carboxylate + NADH + H+ (R01248, EC 1.5.1.2). Catalysed by pyrroline-5-carboxylate reductase: proC (L3077_08635).
  L-Proline <=> (S)-1-Pyrroline-5-carboxylate. L-Proline + NADP+ <=> (S)-1-Pyrroline-5-carboxylate + NADPH + H+ (R01251, EC 1.5.1.2). Catalysed by pyrroline-5-carboxylate reductase: proC.
  ATP + Glycerol <=> ADP + sn-Glycerol 3-phosphate (R00847, EC 2.7.1.30). Catalysed by glycerol kinase: glpK (L3077_02355).
  CDP-diacylglycerol <=> Phosphatidylserine. CDP-diacylglycerol + L-Serine <=> CMP + Phosphatidylserine (R01800, EC 2.7.8.8). Catalysed by CDP-diacylglycerol---serine O-phosphatidyltransferase: pssA (L3077_00675).
  Phosphatidylserine <=> Phosphatidylethanolamine. Phosphatidylserine <=> Phosphatidylethanolamine + CO2 (R02055, EC 4.1.1.65). Catalysed by phosphatidylserine decarboxylase: asd (L3077_08980).
  Phosphatidate <=> CDP-diacylglycerol. CTP + Phosphatidate <=> Diphosphate + CDP-diacylglycerol (R01799, EC 2.7.7.41). Catalysed by phosphatidate cytidylyltransferase: L3077_03615.
  Phosphatidate <=> 1-Acyl-sn-glycerol 3-phosphate. Phosphatidate + CoA <=> 1-Acyl-sn-glycerol 3-phosphate + Acyl-CoA (R02241, EC 2.3.1.51). Catalysed by 1-acyl-sn-glycerol-3-phosphate acyltransferase: L3077_03010.
  1,2-Diacyl-sn-glycerol <=> Phosphatidate. ATP + 1,2-Diacyl-sn-glycerol <=> ADP + Phosphatidate (R02240, EC 2.7.1.107). Catalysed by diacylglycerol kinase (ATP): L3077_08775.
  ADP <=> ATP. ATP + NDP <=> ADP + Nucleoside triphosphate (R00331, EC 2.7.4.6). Catalysed by nucleoside-diphosphate kinase: ndk (L3077_00970).
  L-Glutamate 5-semialdehyde <=> L-Glutamyl 5-phosphate. L-Glutamate 5-semialdehyde + Orthophosphate + NADP+ <=> L-Glutamyl 5-phosphate + NADPH + H+ (R03313, EC 1.2.1.41). Catalysed by glutamate-5-semialdehyde dehydrogenase: proA (L3077_07680).
  sn-Glycerol 3-phosphate <=> Glycerone phosphate. sn-Glycerol 3-phosphate + FAD <=> Glycerone phosphate + FADH2 (R00848, EC 1.1.5.3). Catalysed by glycerol-3-phosphate dehydrogenase: glpA (L3077_02375); glycerol-3-phosphate dehydrogenase subunit B: glpB (L3077_02380); glycerol-3-phosphate dehydrogenase subunit C: glpC (L3077_02385).
  sn-Glycerol 3-phosphate <=> 1-Acyl-sn-glycerol 3-phosphate. sn-Glycerol 3-phosphate + Acyl-CoA <=> 1-Acyl-sn-glycerol 3-phosphate + CoA (R00851, EC 2.3.1.15). Catalysed by glycerol-3-phosphate O-acyltransferase: plsB (L3077_01985).
  sn-Glycerol 3-phosphate <=> 1-Acyl-sn-glycerol 3-phosphate. Acyl phosphate + sn-Glycerol 3-phosphate <=> 1-Acyl-sn-glycerol 3-phosphate + Orthophosphate (R12241, EC 2.3.1.275). Catalysed by acyl phosphate:glycerol-3-phosphate acyltransferase: plsY (L3077_00705).
  D-Ribulose 5-phosphate <=> D-Xylulose 5-phosphate (R01529, EC 5.1.3.1). Catalysed by ribulose-phosphate 3-epimerase: rpe (L3077_02350).
  D-Fructose 6-phosphate <=> D-Fructose 1,6-bisphosphate. ATP + D-Fructose 6-phosphate <=> ADP + D-Fructose 1,6-bisphosphate (R00756, EC 2.7.1.11). Catalysed by 6-phosphofructokinase 1: pfkA (L3077_04365).
  D-Fructose 1,6-bisphosphate <=> Glycerone phosphate + D-Glyceraldehyde 3-phosphate (R01068, EC 4.1.2.13). Catalysed by fructose-bisphosphate aldolase, class II: fbaA (L3077_02650).
  D-Glyceraldehyde 3-phosphate <=> Glycerone phosphate (R01015, EC 5.3.1.1). Catalysed by triosephosphate isomerase (TIM): tpiA (L3077_01870).
  D-Glyceraldehyde 3-phosphate <=> 3-Phospho-D-glyceroyl phosphate. D-Glyceraldehyde 3-phosphate + Orthophosphate + NAD+ <=> 3-Phospho-D-glyceroyl phosphate + NADH + H+ (R01061, EC 1.2.1.12). Catalysed by glyceraldehyde 3-phosphate dehydrogenase (phosphorylating): gap (L3077_05335).
  D-Glyceraldehyde 3-phosphate + D-Fructose 6-phosphate <=> D-Erythrose 4-phosphate + D-Xylulose 5-phosphate. D-Fructose 6-phosphate + D-Glyceraldehyde 3-phosphate <=> D-Erythrose 4-phosphate + D-Xylulose 5-phosphate (R01067, EC 2.2.1.1). Catalysed by transketolase: tkt (L3077_03490).
  D-Glyceraldehyde 3-phosphate + Sedoheptulose 7-phosphate <=> D-Xylulose 5-phosphate + D-Ribose 5-phosphate. Sedoheptulose 7-phosphate + D-Glyceraldehyde 3-phosphate <=> D-Ribose 5-phosphate + D-Xylulose 5-phosphate (R01641, EC 2.2.1.1). Catalysed by transketolase: tkt.
  D-Ribose 5-phosphate <=> 5-Phospho-alpha-D-ribose 1-diphosphate. ATP + D-Ribose 5-phosphate <=> AMP + 5-Phospho-alpha-D-ribose 1-diphosphate (R01049, EC 2.7.6.1). Catalysed by ribose-phosphate pyrophosphokinase: L3077_05830.
  D-Ribose 5-phosphate <=> D-Ribulose 5-phosphate (R01056, EC 5.3.1.6). Catalysed by ribose 5-phosphate isomerase A: rpiA (L3077_00550).
  D-Glyceraldehyde 3-phosphate + Sedoheptulose 7-phosphate <=> D-Erythrose 4-phosphate + D-Fructose 6-phosphate. Sedoheptulose 7-phosphate + D-Glyceraldehyde 3-phosphate <=> D-Erythrose 4-phosphate + D-Fructose 6-phosphate (R08575, EC 2.2.1.2). Catalysed by transaldolase: tal (L3077_03480).
  D-Fructose 6-phosphate <=> D-Fructose 1,6-bisphosphate. D-Fructose 1,6-bisphosphate + H2O <=> D-Fructose 6-phosphate + Orthophosphate (R00762, EC 3.1.3.11). Catalysed by fructose-1,6-bisphosphatase II: glpX (L3077_01780); fructose-1,6-bisphosphatase I: fbp (L3077_07565).
  2-Oxoadipate <=> Glutaryl-CoA. 2-Oxoadipate + CoA + NAD+ <=> Glutaryl-CoA + CO2 + NADH + H+ (R01933, EC 1.2.1.-). Catalysed by dihydrolipoyl dehydrogenase: lpdA; 2-oxoglutarate dehydrogenase E2 component (dihydrolipoamide succinyltransferase): odhB.
  Indole <=> L-Tryptophan. L-Serine + Indole <=> L-Tryptophan + H2O (R00674, EC 4.2.1.20). Catalysed by tryptophan synthase alpha chain: trpA; tryptophan synthase beta chain: trpB.
  Prephenate <=> 3-(4-Hydroxyphenyl)pyruvate. Prephenate + NAD+ <=> 3-(4-Hydroxyphenyl)pyruvate + CO2 + NADH + H+ (R01728, EC 1.3.1.12). Catalysed by chorismate mutase / prephenate dehydrogenase: tyrA.
  (S)-Malate <=> Fumarate. (S)-Malate <=> Fumarate + H2O (R01082, EC 4.2.1.2). Catalysed by fumarate hydratase, class II: fumC (L3077_07025).
  alpha-D-Glucose 6-phosphate <=> beta-D-Glucose 6-phosphate (R02739, EC 5.1.3.15, 5.3.1.9). Catalysed by glucose-6-phosphate 1-epimerase: L3077_06655; glucose-6-phosphate isomerase: pgi (L3077_07555).
  beta-D-Glucose 6-phosphate <=> D-Glucono-1,5-lactone 6-phosphate. beta-D-Glucose 6-phosphate + NADP+ <=> D-Glucono-1,5-lactone 6-phosphate + NADPH + H+ (R02736, EC 1.1.1.363, 1.1.1.49). Catalysed by glucose-6-phosphate 1-dehydrogenase: zwf (L3077_01325).
  D-Glucono-1,5-lactone 6-phosphate <=> 6-Phospho-D-gluconate. D-Glucono-1,5-lactone 6-phosphate + H2O <=> 6-Phospho-D-gluconate (R02035, EC 3.1.1.31). Catalysed by 6-phosphogluconolactonase: pgl (L3077_01320).
  6-Phospho-D-gluconate <=> D-Ribulose 5-phosphate. 6-Phospho-D-gluconate + NADP+ <=> D-Ribulose 5-phosphate + CO2 + NADPH + H+ (R01528, EC 1.1.1.44). Catalysed by 6-phosphogluconate dehydrogenase: gnd (L3077_01290).
  6-Phospho-D-gluconate <=> D-Ribulose 5-phosphate. 6-Phospho-D-gluconate + NAD+ <=> D-Ribulose 5-phosphate + CO2 + NADH + H+ (R10221, EC 1.1.1.343). Catalysed by 6-phosphogluconate dehydrogenase: gnd.
  beta-D-Glucose 6-phosphate <=> D-Glucono-1,5-lactone 6-phosphate. beta-D-Glucose 6-phosphate + NAD+ <=> D-Glucono-1,5-lactone 6-phosphate + NADH + H+ (R10907, EC 1.1.1.363). Catalysed by glucose-6-phosphate 1-dehydrogenase: zwf.
  alpha-D-Glucose 6-phosphate <=> beta-D-Fructose 6-phosphate (R02740, EC 5.3.1.9). Catalysed by glucose-6-phosphate isomerase: pgi.
  alpha-D-Glucose 6-phosphate <=> D-Fructose 6-phosphate (R13199, EC 5.3.1.9). Catalysed by glucose-6-phosphate isomerase: pgi.
  D-Glucose 6-phosphate <=> D-Fructose 6-phosphate (R00771, EC 5.3.1.9). Catalysed by glucose-6-phosphate isomerase: pgi.
  1D-myo-Inositol 3-phosphate <=> myo-Inositol. 1D-myo-Inositol 3-phosphate + H2O <=> myo-Inositol + Orthophosphate (R01187, EC 3.1.3.25). Catalysed by myo-inositol-1(or 4)-monophosphatase: suhB (L3077_00915).
  Starch <=> D-Glucose 1-phosphate. Starch + Orthophosphate <=> Amylose + D-Glucose 1-phosphate (R02111, EC 2.4.1.1). Catalysed by glycogen phosphorylase: L3077_06150; 4-alpha-glucanotransferase: malQ (L3077_06125).
  L-Homoserine <=> O-Succinyl-L-homoserine. Succinyl-CoA + L-Homoserine <=> CoA + O-Succinyl-L-homoserine (R01777, EC 2.3.1.46). Catalysed by homoserine O-acetyltransferase/O-succinyltransferase: L3077_05545.
  O-Succinyl-L-homoserine <=> Succinate + L-Cystathionine. O-Succinyl-L-homoserine + L-Cysteine <=> L-Cystathionine + Succinate (R03260, EC 2.5.1.48). Catalysed by cystathionine gamma-synthase: L3077_08590.
  Succinate <=> Succinyl-CoA. ATP + Succinate + CoA <=> ADP + Orthophosphate + Succinyl-CoA (R00405, EC 6.2.1.5). Catalysed by succinyl-CoA synthetase alpha subunit: sucD (L3077_05120); succinyl-CoA synthetase beta subunit: sucC (L3077_05115).
  Succinate <=> Fumarate. Quinone + Succinate <=> Hydroquinone + Fumarate (R02164, EC 1.3.5.1). Catalysed by succinate dehydrogenase flavoprotein subunit: frdA (L3077_04585); succinate dehydrogenase iron-sulfur subunit: L3077_04580; succinate dehydrogenase subunit C: frdC (L3077_04575); succinate dehydrogenase subunit D: frdD (L3077_04570).
  L-Threonine <=> 2-Oxobutanoate. L-Threonine <=> 2-Oxobutanoate + Ammonia (R00996, EC 4.3.1.19). Catalysed by threonine dehydratase: ilvA.
  Fe-coproporphyrin III <=> Coproporphyrin III. Fe-coproporphyrin III + 2 H+ <=> Coproporphyrin III + Fe2+ (R11329, EC 4.99.1.9). Catalysed by protoporphyrin/coproporphyrin ferrochelatase: hemH.
  Aminofructose 6-phosphate <=> Iminoerythrose 4-phosphate. Aminofructose 6-phosphate + D-Ribose 5-phosphate <=> Iminoerythrose 4-phosphate + Sedoheptulose 7-phosphate (R06590, EC 2.2.1.1). Catalysed by transketolase: tkt.
  AMP <=> ADP. ATP + AMP <=> 2 ADP (R00127, EC 2.7.4.3). Catalysed by adenylate kinase: adk (L3077_01070).
  IMP <=> 1-(5'-Phosphoribosyl)-5-formamido-4-imidazolecarboxamide. IMP + H2O <=> 1-(5'-Phosphoribosyl)-5-formamido-4-imidazolecarboxamide (R01127, EC 3.5.4.10). Catalysed by phosphoribosylaminoimidazolecarboxamide formyltransferase / IMP cyclohydrolase: purH (L3077_01020).
  IMP <=> Xanthosine 5'-phosphate. IMP + NAD+ + H2O <=> Xanthosine 5'-phosphate + NADH + H+ (R01130, EC 1.1.1.205). Catalysed by IMP dehydrogenase: guaB (L3077_00370).
  Xanthosine 5'-phosphate <=> Xanthine. Xanthosine 5'-phosphate + Diphosphate <=> Xanthine + 5-Phospho-alpha-D-ribose 1-diphosphate (R02142, EC 2.4.2.22, 2.4.2.8). Catalysed by hypoxanthine phosphoribosyltransferase: hpt (L3077_08180); xanthine phosphoribosyltransferase: gpt (L3077_01280).
  Xanthosine 5'-phosphate <=> Xanthosine. Xanthosine 5'-phosphate + H2O <=> Xanthosine + Orthophosphate (R02719, EC 3.1.3.5). Catalysed by 5'/3'-nucleotidase: surE (L3077_02300); 5'-nucleotidase / UDP-sugar diphosphatase: nadN (L3077_04310).
  Xanthosine <=> Xanthine. Xanthosine + Orthophosphate <=> Xanthine + alpha-D-Ribose 1-phosphate (R02297, EC 2.4.2.1). Catalysed by purine-nucleoside phosphorylase: deoD (L3077_02680).
  L-Asparagine <=> L-Aspartate. ATP + L-Aspartate + Ammonia <=> AMP + Diphosphate + L-Asparagine (R00483, EC 6.3.1.1). Catalysed by aspartate--ammonia ligase: asnA (L3077_02275).
  L-Asparagine <=> L-Aspartate. L-Asparagine + H2O <=> L-Aspartate + Ammonia (R00485, EC 3.5.1.1). Catalysed by L-asparaginase: ansB (L3077_02710).
  5-Phosphoribosylamine <=> 5-Phospho-alpha-D-ribose 1-diphosphate. 5-Phosphoribosylamine + Diphosphate + L-Glutamate <=> L-Glutamine + 5-Phospho-alpha-D-ribose 1-diphosphate + H2O (R01072, EC 2.4.2.14). Catalysed by amidophosphoribosyltransferase: purF (L3077_08065).
  L-Leucine <=> 4-Methyl-2-oxopentanoate. L-Leucine + 2-Oxoglutarate <=> 4-Methyl-2-oxopentanoate + L-Glutamate (R01090, EC 2.6.1.42). Catalysed by branched-chain amino acid aminotransferase: L3077_05100.
  alpha-D-Glucose <=> beta-D-Glucose (R01602, EC 5.1.3.3). Catalysed by aldose 1-epimerase: galM (L3077_04670).
  5-Phosphoribosylamine <=> 5'-Phosphoribosylglycinamide. ATP + 5-Phosphoribosylamine + Glycine <=> ADP + Orthophosphate + 5'-Phosphoribosylglycinamide (R04144, EC 6.3.4.13). Catalysed by phosphoribosylamine---glycine ligase: purD (L3077_01025).
  5'-Phosphoribosylglycinamide <=> 5'-Phosphoribosyl-N-formylglycinamide. 10-Formyltetrahydrofolate + 5'-Phosphoribosylglycinamide <=> Tetrahydrofolate + 5'-Phosphoribosyl-N-formylglycinamide (R04325, EC 2.1.2.2). Catalysed by phosphoribosylglycinamide formyltransferase 1: purN (L3077_04410).
  5'-Phosphoribosyl-N-formylglycinamide <=> 2-(Formamido)-N1-(5'-phosphoribosyl)acetamidine. ATP + 5'-Phosphoribosyl-N-formylglycinamide + L-Glutamine + H2O <=> ADP + Orthophosphate + 2-(Formamido)-N1-(5'-phosphoribosyl)acetamidine + L-Glutamate (R04463, EC 6.3.5.3). Catalysed by phosphoribosylformylglycinamidine synthase: purL (L3077_01970).
  2-(Formamido)-N1-(5'-phosphoribosyl)acetamidine <=> Aminoimidazole ribotide. ATP + 2-(Formamido)-N1-(5'-phosphoribosyl)acetamidine <=> ADP + Orthophosphate + Aminoimidazole ribotide (R04208, EC 6.3.3.1). Catalysed by phosphoribosylformylglycinamidine cyclo-ligase: purM (L3077_04405).
  Aminoimidazole ribotide <=> 5-Carboxyamino-1-(5-phospho-D-ribosyl)imidazole. ATP + Aminoimidazole ribotide + HCO3- <=> ADP + Orthophosphate + 5-Carboxyamino-1-(5-phospho-D-ribosyl)imidazole (R07404, EC 6.3.4.18). Catalysed by 5-(carboxyamino)imidazole ribonucleotide synthase: purK (L3077_06775).
  5-Carboxyamino-1-(5-phospho-D-ribosyl)imidazole <=> 1-(5-Phospho-D-ribosyl)-5-amino-4-imidazolecarboxylate (R07405, EC 5.4.99.18). Catalysed by 5-(carboxyamino)imidazole ribonucleotide mutase: purE (L3077_06770).
  1-(5-Phospho-D-ribosyl)-5-amino-4-imidazolecarboxylate <=> 1-(5'-Phosphoribosyl)-5-amino-4-(N-succinocarboxamide)-imidazole. ATP + 1-(5-Phospho-D-ribosyl)-5-amino-4-imidazolecarboxylate + L-Aspartate <=> ADP + Orthophosphate + 1-(5'-Phosphoribosyl)-5-amino-4-(N-succinocarboxamide)-imidazole (R04591, EC 6.3.2.6). Catalysed by phosphoribosylaminoimidazole-succinocarboxamide synthase: L3077_05425.
  1-(5'-Phosphoribosyl)-5-amino-4-(N-succinocarboxamide)-imidazole <=> 1-(5'-Phosphoribosyl)-5-amino-4-imidazolecarboxamide. 1-(5'-Phosphoribosyl)-5-amino-4-(N-succinocarboxamide)-imidazole <=> Fumarate + 1-(5'-Phosphoribosyl)-5-amino-4-imidazolecarboxamide (R04559, EC 4.3.2.2). Catalysed by adenylosuccinate lyase: purB (L3077_01415).
  1-(5'-Phosphoribosyl)-5-amino-4-imidazolecarboxamide <=> 1-(5'-Phosphoribosyl)-5-formamido-4-imidazolecarboxamide. 10-Formyltetrahydrofolate + 1-(5'-Phosphoribosyl)-5-amino-4-imidazolecarboxamide <=> Tetrahydrofolate + 1-(5'-Phosphoribosyl)-5-formamido-4-imidazolecarboxamide (R04560, EC 2.1.2.3). Catalysed by phosphoribosylaminoimidazolecarboxamide formyltransferase / IMP cyclohydrolase: purH.
  5'-Phosphoribosylglycinamide <=> 5'-Phosphoribosyl-N-formylglycinamide. Formate + ATP + 5'-Phosphoribosylglycinamide <=> ADP + Orthophosphate + 5'-Phosphoribosyl-N-formylglycinamide (R06974, EC 6.3.1.21). Catalysed by phosphoribosylglycinamide formyltransferase 2: purT (L3077_01760).
  UDP-glucose <=> D-Glucose 1-phosphate. UTP + D-Glucose 1-phosphate <=> Diphosphate + UDP-glucose (R00289, EC 2.7.7.9). Catalysed by UTP--glucose-1-phosphate uridylyltransferase: galU (L3077_01100).
  D-Fructose <=> D-Fructose 6-phosphate. ATP + D-Fructose <=> ADP + D-Fructose 6-phosphate (R00760, EC 2.7.1.4). Catalysed by fructokinase: L3077_05590.
  Sucrose <=> D-Fructose. Sucrose + H2O <=> D-Fructose + D-Glucose (R00801, EC 3.2.1.26). Catalysed by beta-fructofuranosidase: L3077_05585.
  Enzyme N6-(dihydrolipoyl)lysine + NAD+ <=> Enzyme N6-(lipoyl)lysine + NADH + H+ (R07618, EC 1.8.1.4). Catalysed by dihydrolipoyl dehydrogenase: lpdA.

Other genes on the map:
  glpE (L3077_01810): thiosulfate sulfurtransferase GlpE [K02439; EC 2.8.1.1]

Modules complete in this genome:
  Valine/isoleucine biosynthesis, pyruvate => valine / 2-oxobutanoate => isoleucine (M00019)
  Cysteine biosynthesis, serine => cysteine (M00021)
  Shikimate pathway, phosphoenolpyruvate + erythrose-4P => chorismate (M00022)
  Tryptophan biosynthesis, chorismate => tryptophan (M00023)
  Threonine biosynthesis, aspartate => homoserine => threonine (M00018)
  Heme biosynthesis, plants and bacteria, glutamate => heme (M00121)
  Leucine biosynthesis, 2-oxoisovalerate => 2-oxoisocaproate (M00432)
